One subsystem of Bdellovibrio bacteriovorus HD100 SEED model (ModelSEED/ProjectNotebooks), a genome-scale metabolic model of Bdellovibrio bacteriovorus HD100: 10 reactions and 13 genes.

- HMG-CoA <-> H2O + 3-Methylglutaconyl-CoA in the cytosol. (S)-3-Hydroxy-3-methylglutaryl-CoA hydro-lyase (EC 4.2.1.18), encoded by peg.3280.
- ATP + H2CO3 + Dimethylacryloyl-CoA <-> ADP + Phosphate + H+ + 3-Methylglutaconyl-CoA in the cytosol. 3-Methylcrotonoyl-CoA:carbon-dioxide ligase (ADP-forming) (EC 6.4.1.4), encoded by peg.3279 and peg.3281.
- 2-Oxoglutarate + L-Leucine <-> L-Glutamate + 4MOP in the cytosol. L-Leucine:2-oxoglutarate aminotransferase (EC 2.6.1.6), encoded by peg.1029 or peg.1581.
- TPP + H+ + 4MOP -> CO2 + 3-Methyl-1-hydroxybutyl-TPP in the cytosol. rxn07432 (EC 1.2.4.4), encoded by peg.885 and peg.886.
- Lipoamide + 3-Methyl-1-hydroxybutyl-TPP <-> TPP + S-(3-Methylbutanoyl)-dihydrolipoamide-E in the cytosol. rxn07433 (EC 1.2.4.4), encoded by peg.885 and peg.886.
- Dihydrolipoamide + Isovaleryl-CoA <-> CoA + S-(3-Methylbutanoyl)-dihydrolipoamide-E in the cytosol. 3-methylbutanoyl-CoA:enzyme N6-(dihydrolipoyl)lysine (EC 2.3.1.168), encoded by peg.708.
- H2O + NAD + L-Leucine <-> NADH + NH3 + H+ + 4MOP in the cytosol. L-leucine:NAD+ oxidoreductase(deaminating) (EC 1.4.1.9), encoded by peg.1854.
- HMG-CoA <-> Acetyl-CoA + Acetoacetate in the cytosol. (S)-3-Hydroxy-3-methylglutaryl-CoA acetoacetate-lyase (EC 4.1.3.4), encoded by peg.3277.
- Succinyl-CoA + Acetoacetate <-> Succinate + Acetoacetyl-CoA in the cytosol. Succinyl-CoA:3-oxo-acid CoA-transferase (EC 2.8.3.5), encoded by peg.1917 and peg.1918.
- FAD + Isovaleryl-CoA <-> FADH2 + Dimethylacryloyl-CoA in the cytosol. 3-Methylbutanoyl-CoA:(acceptor) 2,3-oxidoreductase (EC 1.3.99.3), encoded by peg.1086.

Genes: peg.3279, peg.3281, peg.3280, peg.885, peg.886, peg.1917, peg.1918, peg.1029, peg.1581, peg.3277, peg.1086, peg.708, peg.1854

Subsystem: Leucine Degradation and HMG-CoA Metabolism